Generated by homology with MetaCyc database (JunGeng/Microbiota-D3): glycogen degradation I
Organism: Streptococcus thermophilus JIM 8232
3 reactions and 3 genes.

reaction | equation | compartment | EC | gene rule | PMID
GLUCOKIN-RXN: glucokinase;alpha-D-glucopyranose 6-kinase;ATP:D-glucose 6-phosphotransferase;hexokinase | ATP + D-Glucose → ADP + D-glucose-6-phosphate + H+ | system | 2.7.1.1, 2.7.1.2 | H0506_RS03635 | -
PHOSPHOGLUCMUT-RXN: phosphoglucomutase;alpha-phosphoglucomutase | alpha-D-glucopyranose 1-phosphate ⇌ D-glucose-6-phosphate | system | 5.4.2.2 | WP_011681046.1 | -
AMYLOMALT-RXN: amylomaltase;maltotriose alpha-1,4-glucanotransferase;maltotriose 4-alpha-glucanotransferase;maltotriose alpha-1,4-D-glucanotransferase | D-Glucose + maltotetraose ⇌ Maltose + maltotriose | system | 2.4.1.25 | WP_041829042.1 | -